One subsystem of AGORA2 Bacteroides stercoris ATCC 43183, a genome-scale metabolic model of Bacteroides stercoris ATCC 43183, version 2.01: 12 reactions and 12 genes.

- GDP-alpha-D-mannose(2-) + Water + 2 Nicotinamide adenine dinucleotide <=> GDP-D-mannuronate + 3 proton + 2 Nicotinamide adenine dinucleotide - reduced in the cytosol. GDP-D-mannose:NAD+ 6-oxidoreductase (EC 1.1.1.132), encoded by 449673.7.peg.1142. MetaNetX MNXR6837.
- D-Fructose 1-phosphate <=> Dihydroxyacetone phosphate + D-Glyceraldehyde in the cytosol. D-Fructose 1-Phosphate D-Glyceraldehyde-3-Phosphate-Lyase (EC 4.1.2.13), encoded by 449673.7.peg.213. Rhea 30854; KEGG R02568; MetaNetX MNXR99460.
- L-Rhamnulose 1-phosphate <=> Dihydroxyacetone phosphate + (S)-lactaldehyde in the cytosol. Rhamnulose-1-phosphate aldolase (EC 4.1.2.19), encoded by 449673.7.peg.558. MetaNetX MNXR84117.
- GDP-4-dehydro-6-deoxy-alpha-D-mannose(2-) + proton + Nicotinamide adenine dinucleotide phosphate - reduced => GDP-L-fucose(2-) + Nicotinamide adenine dinucleotide phosphate in the cytosol. GDP-L-Fucose Synthase (EC 1.1.1.271), encoded by 449673.7.peg.1791. Rhea 18888; KEGG R05692; MetaNetX MNXR100108.
- ATP + D-Mannose => ADP + proton + D-Mannose 6-phosphate in the cytosol. Hexokinase (D-Mannose:ATP) (EC 2.7.1.1, 2.7.1.7), no gene assigned. Rhea 11031; KEGG R01326; MetaNetX MNXR95795.
- D-Mannose 6-phosphate <=> D-Fructose 6-phosphate in the cytosol. Mannose-6-Phosphate Isomerase (EC 5.3.1.8), encoded by 449673.7.peg.1613. KEGG R01819; MetaNetX MNXR101382.
- D-Mannose 1-phosphate <=> D-Mannose 6-phosphate in the cytosol. Phosphomannomutase (EC 5.4.2.8), encoded by 449673.7.peg.3224. Rhea 11143; KEGG R01818; MetaNetX MNXR101729.
- Water + mannotriose (beta-1,4) <=> D-Galactose + Melibiose in the cytosol. Alpha-galactosidase (EC 3.2.1.22), encoded by 449673.7.peg.2341. MetaNetX MNXR79744.
- L-Rhamnose <=> L-Rhamnulose in the cytosol. L-rhamnose isomerase (EC 5.3.1.14), encoded by 449673.7.peg.560. MetaNetX MNXR4630.
- ATP + L-Rhamnulose => ADP + proton + L-Rhamnulose 1-phosphate in the cytosol. rhamnulokinase (EC 2.7.1.5), encoded by 449673.7.peg.561. MetaNetX MNXR4631.
- D-glucose <=> D-Fructose in the cytosol. xylose isomerase (EC 5.3.1.5), encoded by 449673.7.peg.1197. MetaNetX MNXR93649.
- ATP + D-Fructose => ADP + D-Fructose 6-phosphate + proton in the cytosol. Hexokinase (D-Fructose:ATP) (EC 2.7.1.1, 2.7.1.4), encoded by 449673.7.peg.2127 or 449673.7.peg.3049. KEGG R00867; MetaNetX MNXR100614.

Genes: 449673.7.peg.1142, 449673.7.peg.213, 449673.7.peg.1791, 449673.7.peg.2127, 449673.7.peg.3049, 449673.7.peg.1613, 449673.7.peg.2341, 449673.7.peg.3224, 449673.7.peg.560, 449673.7.peg.561, 449673.7.peg.558, 449673.7.peg.1197

Subsystem: Fructose and mannose metabolism